MetaCyc:L-Ndelta-acetylornithine biosynthesis in an organism or community that the file does not name
Subsystem of Model Exported from COBRA Toolbox (emilpaulitz/PCM), a genome-scale metabolic model of an organism or community that the file does not name. It holds 5 reactions and 6 genes.

reaction | equation | compartment | EC | gene rule | PMID
ATP:L-glutamate 5-phosphotransferase | Adenosine 5-triphosphate + Glutamate + 2 H+, proton => Adenosine 5-diphosphate + L-gamma-glutamyl | chloroplast | 2.7.2.11 | lcl_OU466860.2_prot_CAH2058693.1_719 or lcl_OU466861.1_prot_CAH2064040.1_599 | -
L-glutamate-5-semialdehyde:NADP+ 5-oxidoreductase (phosphorylating) | Nicotinamide adenine dinucleotide phosphate - reduced + L-gamma-glutamyl => Nicotinamide adenine dinucleotide phosphate + Orthophosphate + H+, proton + L-glutamic | chloroplast | 1.2.1.41 | lcl_OU466860.2_prot_CAH2058693.1_719 or lcl_OU466861.1_prot_CAH2064040.1_599 | -
(spontaneous) | L-glutamic <=> H2O, water + H+, proton + (S)-1-pyrroline-5-carboxylate | chloroplast | - | - | -
L-arginine amidinohydrolase | H2O, water + L-Arginine <=> L-Ornithine + Urea | chloroplast | 3.5.3.1 | At4g08870 | -
L-ornithine:2-oxo-acid aminotransferase | alpha-Ketoglutarate, 2-Oxoglutarate + L-Ornithine + H+, proton <=> Glutamate + L-glutamic | chloroplast | 2.6.1.13 | GRMZM2G119583_T02.CDS or GRMZM2G119583_T01.CDS or GRMZM2G005973_T01.CDS | -